Pathway: 2-Oxocarboxylic acid metabolism - Artemia franciscana
KEGG pathway afra01210
Organism: Artemia franciscana (Eukaryotes > Animals > other Arthropods > Crustaceans)
Derived from the reference map by orthology, which does not show that the pathway is active here.
Only part of this genome's gene assignments is listed here.
Class: Pathway map

Citrate cycle, first carbon oxidation, oxaloacetate => 2-oxoglutarate (module M00010, complete in this genome):
1. Oxaloacetate + Acetyl-CoA => Citrate. Citrate + CoA <=> Acetyl-CoA + H2O + Oxaloacetate (R00351, EC 2.3.3.1). Catalysed by citrate synthase: kdn (136026266).
2. Citrate => Isocitrate. Citrate <=> cis-Aconitate + H2O (R01325, EC 4.2.1.3). Catalysed by aconitate hydratase: 136039365, 136040664. Then: Isocitrate <=> cis-Aconitate + H2O (R01900, EC 4.2.1.3). Catalysed by aconitate hydratase: 136039365, 136040664. Alternatively: Citrate <=> Isocitrate (R01324, EC 4.2.1.3). Catalysed by aconitate hydratase: 136039365, 136040664.
3. Isocitrate => 2-Oxoglutarate. Isocitrate + NADP+ <=> Oxalosuccinate + NADPH + H+ (R01899, EC 1.1.1.42). Catalysed by isocitrate dehydrogenase: 136035574, Idh (136035670). Then: Oxalosuccinate <=> 2-Oxoglutarate + CO2 (R00268, EC 1.1.1.42). Catalysed by isocitrate dehydrogenase: 136035574, Idh. Alternatively: Isocitrate + NADP+ <=> 2-Oxoglutarate + CO2 + NADPH + H+ (R00267, EC 1.1.1.42). Catalysed by isocitrate dehydrogenase: 136035574, Idh. Alternatively: Isocitrate + NAD+ <=> 2-Oxoglutarate + CO2 + NADH + H+ (R00709, EC 1.1.1.41). Catalysed by isocitrate dehydrogenase (NAD+): Idh3b (136029899), 136037681, Idh3a (136040995).

Further reactions:
  3-Methyl-2-oxobutanoic acid <=> L-Valine. L-Valine + 2-Oxoglutarate <=> 3-Methyl-2-oxobutanoic acid + L-Glutamate (R01214, EC 2.6.1.42). Catalysed by branched-chain amino acid aminotransferase: Bcat (136025152).
  (S)-3-Methyl-2-oxopentanoic acid <=> L-Isoleucine. L-Isoleucine + 2-Oxoglutarate <=> (S)-3-Methyl-2-oxopentanoic acid + L-Glutamate (R02199, EC 2.6.1.42). Catalysed by branched-chain amino acid aminotransferase: Bcat.
  N-Acetylornithine => L-Ornithine. N-Acetylornithine + H2O <=> Acetate + L-Ornithine (R00669, EC 3.5.1.14). Catalysed by aminoacylase: 136034908.
  2-Oxoglutarate <=> L-Glutamate. L-Alanine + 2-Oxoglutarate <=> Pyruvate + L-Glutamate (R00258, EC 2.6.1.2). Catalysed by alanine transaminase: 136032069.
  Links 2-Oxoglutarate + L-Phenylalanine and L-Glutamate + Phenylpyruvate. L-Phenylalanine + 2-Oxoglutarate <=> Phenylpyruvate + L-Glutamate (R00694, EC 2.6.1.1). Catalysed by aspartate aminotransferase, cytoplasmic: Got1 (136025062); aspartate aminotransferase, mitochondrial: Got2 (136032794).
  Links 2-Oxoglutarate + L-Tyrosine and L-Glutamate + 3-(4-Hydroxyphenyl)pyruvate. L-Tyrosine + 2-Oxoglutarate <=> 3-(4-Hydroxyphenyl)pyruvate + L-Glutamate (R00734, EC 2.6.1.1). Catalysed by aspartate aminotransferase, cytoplasmic: Got1; aspartate aminotransferase, mitochondrial: Got2.
  2-Oxoglutarate => Succinyl-CoA. 2-Oxoglutarate + CoA + NAD+ <=> Succinyl-CoA + CO2 + NADH + H+ (R08549, EC 1.2.1.105). Catalysed by 2-oxoglutarate dehydrogenase E1 component: Nc73EF (136036099); dihydrolipoyl dehydrogenase: 136033182; 2-oxoglutarate dehydrogenase E2 component (dihydrolipoamide succinyltransferase): 136029205.
  2-Oxoadipate => Glutaryl-CoA. 2-Oxoadipate + CoA + NAD+ <=> Glutaryl-CoA + CO2 + NADH + H+ (R01933, EC 1.2.1.-). Catalysed by dihydrolipoyl dehydrogenase: 136033182; 2-oxoglutarate dehydrogenase E2 component (dihydrolipoamide succinyltransferase): 136029205; 2-oxoadipate dehydrogenase E1 component: 136038613.
  2-Oxoadipate <=> L-2-Aminoadipate. L-2-Aminoadipate + 2-Oxoglutarate <=> 2-Oxoadipate + L-Glutamate (R01939, EC 2.6.1.39). Catalysed by kynurenine/2-aminoadipate aminotransferase: 136025276.
  Pyruvate => Acetyl-CoA. Pyruvate + CoA + NAD+ <=> Acetyl-CoA + CO2 + NADH + H+ (R00209, EC 1.2.1.104). Catalysed by pyruvate dehydrogenase E1 component subunit alpha: 136040360; pyruvate dehydrogenase E1 component subunit beta: Pdhb (136040923); dihydrolipoyl dehydrogenase: 136033182; pyruvate dehydrogenase E2 component (dihydrolipoyllysine-residue acetyltransferase): 136036283, 136036292.
  3-Methyl-2-oxobutanoic acid => 2-Methylpropanoyl-CoA. 3-Methyl-2-oxobutanoic acid + CoA + NAD+ <=> 2-Methylpropanoyl-CoA + CO2 + NADH + H+ (R01210, EC 1.2.1.25). Catalysed by 2-oxoisovalerate dehydrogenase E1 component subunit alpha: 136026902, 136040120; 2-oxoisovalerate dehydrogenase E1 component subunit beta: BckdhB (136035689); dihydrolipoyl dehydrogenase: 136033182; 2-oxoisovalerate dehydrogenase E2 component (dihydrolipoyl transacylase): Dbct (136037732), 136041309.
  2-Oxobutanoate <=> (S)-2-Aminobutanoate. (S)-2-Aminobutanoate + 2-Oxoglutarate <=> 2-Oxobutanoate + L-Glutamate (R10991, EC 2.6.1.42). Catalysed by branched-chain amino acid aminotransferase: Bcat.
  2-Oxobutanoate <=> (S)-2-Aminobutanoate. L-Alanine + 2-Oxobutanoate <=> Pyruvate + (S)-2-Aminobutanoate (R10992, EC 2.6.1.44). Catalysed by alanine-glyoxylate transaminase / (R)-3-amino-2-methylpropionate-pyruvate transaminase: 136034635.
  (S)-3-Methyl-2-oxopentanoic acid => (S)-2-Methylbutanoyl-CoA. (S)-3-Methyl-2-oxopentanoic acid + CoA + NAD+ <=> (S)-2-Methylbutanoyl-CoA + CO2 + NADH + H+ (R03171, EC 1.2.1.25). Catalysed by 2-oxoisovalerate dehydrogenase E1 component subunit alpha: 136026902, 136040120; 2-oxoisovalerate dehydrogenase E1 component subunit beta: BckdhB; dihydrolipoyl dehydrogenase: 136033182; 2-oxoisovalerate dehydrogenase E2 component (dihydrolipoyl transacylase): Dbct, 136041309.
  Oxaloacetate <=> L-Aspartate. L-Aspartate + 2-Oxoglutarate <=> Oxaloacetate + L-Glutamate (R00355, EC 2.6.1.1). Catalysed by aspartate aminotransferase, cytoplasmic: Got1; aspartate aminotransferase, mitochondrial: Got2.
  4-Methyl-2-oxopentanoate <=> L-Leucine. L-Leucine + 2-Oxoglutarate <=> 4-Methyl-2-oxopentanoate + L-Glutamate (R01090, EC 2.6.1.42). Catalysed by branched-chain amino acid aminotransferase: Bcat.
  4-Methyl-2-oxopentanoate => 3-Methylbutanoyl-CoA. 4-Methyl-2-oxopentanoate + CoA + NAD+ <=> 3-Methylbutanoyl-CoA + CO2 + NADH + H+ (R01651, EC 1.2.1.25). Catalysed by 2-oxoisovalerate dehydrogenase E1 component subunit alpha: 136026902, 136040120; 2-oxoisovalerate dehydrogenase E1 component subunit beta: BckdhB; dihydrolipoyl dehydrogenase: 136033182; 2-oxoisovalerate dehydrogenase E2 component (dihydrolipoyl transacylase): Dbct, 136041309.
  L-Alanine <=> Pyruvate. L-Alanine + Glyoxylate <=> Pyruvate + Glycine (R00369, EC 2.6.1.44). Catalysed by alanine-glyoxylate transaminase / (R)-3-amino-2-methylpropionate-pyruvate transaminase: 136034635.
  Links 2-Oxo-5-methylthiopentanoic acid and Homomethionine. 2-Oxo-5-methylthiopentanoic acid + L-Amino acid <=> Homomethionine + 2-Oxo acid (R08622, EC 2.6.1.-). Catalysed by branched-chain amino acid aminotransferase: Bcat.
  Links 2-Oxo-6-methylthiohexanoic acid and Dihomomethionine. 2-Oxo-6-methylthiohexanoic acid + L-Amino acid <=> Dihomomethionine + 2-Oxo acid (R08626, EC 2.6.1.-). Catalysed by branched-chain amino acid aminotransferase: Bcat.

Modules complete in this genome:
  Lysine degradation, lysine => saccharopine => acetoacetyl-CoA (M00032)
  Citrate cycle, first carbon oxidation, oxaloacetate => 2-oxoglutarate (M00010)
  Citrate cycle, second carbon oxidation, 2-oxoglutarate => oxaloacetate (M00011)
  Pyruvate oxidation, pyruvate => acetyl-CoA (M00307)
